One subsystem of AGORA2 Lachnoclostridium nov ERR1022392, a genome-scale metabolic model of Lachnoclostridium nov ERR1022392, version 2.01: 9 reactions and 16 genes.
Reactions are grouped by the subsystem they have in other AGORA2 strains.

reaction | equation | compartment | EC | gene rule | PMID
Alanine Racemase | L-alanine ⇌ D-alanine | cytoplasm | 5.1.1.1 | ERR1022392.contigs.RAST.CDS.1923 | -
D-alanine--D-alanine ligase (EC 6.3.2.4) | 2 D-alanine + ATP → ADP + D-Alanyl-D-alanine + H+ + phosphate | cytoplasm | 6.3.2.4 | - | -
Argininosuccinate Lyase | N(omega)-(L-Arginino)succinate ⇌ L-arginine + Fumarate | cytoplasm | 4.3.2.1 | ERR1022392.contigs.RAST.CDS.3161 | -
Argininosuccinate Synthase | L-aspartate + ATP + L-citrulline → AMP + N(omega)-(L-Arginino)succinate + H+ + Diphosphate | cytoplasm | 6.3.4.5 | ERR1022392.contigs.RAST.CDS.1289 | -
Asparagine Synthase (Glutamine-Hydrolysing) | L-aspartate + ATP + L-glutamine + H2O → AMP + L-asparagine + L-glutamate + H+ + Diphosphate | cytoplasm | 6.3.5.4 | ERR1022392.contigs.RAST.CDS.1618 or ERR1022392.contigs.RAST.CDS.5125 or ERR1022392.contigs.RAST.CDS.1397 | -
L-Asparagine Amidohydrolase / Cyanoamino Acid Metabolism / Nitrogen Metabolism Ec:3.5.1.1 Ec:3.5.1.38 | L-asparagine + H2O → L-aspartate + Ammonium | cytoplasm | 3.5.1.38 | ERR1022392.contigs.RAST.CDS.243 or ERR1022392.contigs.RAST.CDS.778 | -
asparagine synthetase | L-aspartate + ATP + Ammonium → AMP + L-asparagine + H+ + Diphosphate | cytoplasm | 6.3.1.1 | ERR1022392.contigs.RAST.CDS.2481 | -
L-aspartase | L-aspartate → Fumarate + Ammonium | cytoplasm | 4.3.1.1 | ERR1022392.contigs.RAST.CDS.677 | -
Aspartate Transaminase | 2-Oxoglutarate + L-aspartate ⇌ L-glutamate + Oxaloacetate | cytoplasm | 2.6.1.1 | ERR1022392.contigs.RAST.CDS.5410 or ERR1022392.contigs.RAST.CDS.4854 or ERR1022392.contigs.RAST.CDS.1166 or ERR1022392.contigs.RAST.CDS.4565 or ERR1022392.contigs.RAST.CDS.2845 or ERR1022392.contigs.RAST.CDS.3057 | -

Genes: ERR1022392.contigs.RAST.CDS.1923, ERR1022392.contigs.RAST.CDS.3161, ERR1022392.contigs.RAST.CDS.1289, ERR1022392.contigs.RAST.CDS.1618, ERR1022392.contigs.RAST.CDS.5125, ERR1022392.contigs.RAST.CDS.1397, ERR1022392.contigs.RAST.CDS.2481, ERR1022392.contigs.RAST.CDS.677, ERR1022392.contigs.RAST.CDS.5410, ERR1022392.contigs.RAST.CDS.4854, ERR1022392.contigs.RAST.CDS.1166, ERR1022392.contigs.RAST.CDS.4565, ERR1022392.contigs.RAST.CDS.2845, ERR1022392.contigs.RAST.CDS.3057, ERR1022392.contigs.RAST.CDS.243, ERR1022392.contigs.RAST.CDS.778

Subsystem: Alanine and aspartate metabolism